# Cardiolipin Biosynthesis CL(20:3(11Z,14Z,17Z)/16:0/20:3(11Z,14Z,17Z)/20:4(5Z,8Z,11Z,14Z)) (SMP0233383)

Organism: Homo sapiens
Category: Metabolite Pathway / Metabolic

## Description
Cardiolipin (CL) is an important component of the inner mitochondrial membrane where it constitutes about 20% of the total lipid composition. It is essential for the optimal function of numerous enzymes that are involved in mitochondrial energy metabolism (Wikipedia). Cardiolipin biosynthesis occurs mainly in the mitochondria, but there also exists an alternative synthesis route for CDP-diacylglycerol that takes place in the endoplasmic reticulum. This second route may supplement this pathway. All membrane-localized enzymes are coloured dark green in the image. First, dihydroxyacetone phosphate (or glycerone phosphate) from glycolysis is used by the cytosolic enzyme glycerol-3-phosphate dehydrogenase [NAD(+)] to synthesize sn-glycerol 3-phosphate. Second, the mitochondrial outer membrane enzyme glycerol-3-phosphate acyltransferase esterifies an acyl-group to the sn-1 position of sn-glycerol 3-phosphate to form 1-acyl-sn-glycerol 3-phosphate (lysophosphatidic acid or LPA). Third, the enzyme 1-acyl-sn-glycerol-3-phosphate acyltransferase converts LPA into phosphatidic acid (PA or 1,2-diacyl-sn-glycerol 3-phosphate) by esterifying an acyl-group to the sn-2 position of the glycerol backbone. PA is then transferred to the inner mitochondrial membrane to continue cardiolipin synthesis. Fourth, magnesium-dependent phosphatidate cytidylyltransferase catalyzes the conversion of PA into CDP-diacylglycerol. Fifth, CDP-diacylglycerol--glycerol-3-phosphate 3-phosphatidyltransferase synthesizes phosphatidylglycerophosphate (PGP). Sixth, phosphatidylglycerophosphatase and protein-tyrosine phosphatase dephosphorylates PGP to form phosphatidylglycerol (PG). Last, cardiolipin synthase catalyzes the synthesis of cardiolipin by transferring a phosphatidyl group from a second CDP-diacylglycerol to PG. It requires a divalent metal cation cofactor.

## Reactions among these elements
1. Dihydroxyacetone phosphate + NADH => Glycerol 3-phosphate + NAD; enzyme: Glycerol-3-phosphate dehydrogenase [NAD(+)], cytoplasmic (GPD1)

## Proteins
Glycerol-3-phosphate dehydrogenase [NAD(+)], cytoplasmic (GPD1, P21695); 1-Acyl-sn-glycerol-3-phosphate acyltransferase epsilon (AGPAT5, Q9NUQ2); Phosphatidate cytidylyltransferase 2 (CDS2, O95674); CDP-diacylglycerol--glycerol-3-phosphate 3-phosphatidyltransferase, mitochondrial (PGS1, Q32NB8); Phosphatidylglycerophosphatase and protein-tyrosine phosphatase 1 (PTPMT1, Q8WUK0); Cardiolipin synthase (CRLS1, Q9UJA2); Glycerol-3-phosphate acyltransferase

## Genes in the diagram
GPAM

## Metabolites
Coenzyme A; Cytidine monophosphate; Cytidine triphosphate; Dihydroxyacetone phosphate; Eicosatrienoyl-CoA; Glycerol 3-phosphate; Hydrogen Ion; NAD; NADH; PG(16:0/16:0); Phosphate; Pyrophosphate; Water

## References
PMID 16678169, PMID 21173190, PMID 22409430, PMID 18238778, PMID 24549054, PMID 7772607, PMID 14702039, PMID 17974005